EMBL GEMs Paenibacillus barengoltzii G22: Purine and Pyrimidine Biosynthesis
Organism: Paenibacillus barengoltzii G22
20 reactions and 20 genes.
The model file names no subsystems; reactions are grouped by the subsystem or pathway that their identifiers have in BiGG, VMH, KEGG or MetaCyc, so a group may be only a fragment of its pathway.

reaction | equation | compartment | EC | gene rule | PMID
Adenylosuccinate synthase | L-Aspartate + GTP + IMP => N6-(1,2-Dicarboxyethyl)-AMP + GDP + 2 H+ + Phosphate | cytosol | 6.3.4.4 | C812_RS20450 | -
Adenylsuccinate lyase | N6-(1,2-Dicarboxyethyl)-AMP <=> AMP + Fumarate | cytosol | 4.3.2.2 | purB | -
Adenylosuccinate lyase | (S)-2-[5-Amino-1-(5-phospho-D-ribosyl)imidazole-4-carboxamido]succinate <=> 5-Amino-1-(5-Phospho-D-ribosyl)imidazole-4-carboxamide + Fumarate | cytosol | 4.3.2.2 | purB | -
Phosphoribosylaminoimidazolecarboxamide formyltransferase | 10-Formyltetrahydrofolate + 5-Amino-1-(5-Phospho-D-ribosyl)imidazole-4-carboxamide <=> 5-Formamido-1-(5-phospho-D-ribosyl)imidazole-4-carboxamide + 5,6,7,8-Tetrahydrofolate | cytosol | 2.1.2.3 | purH | -
Phosphoribosylglycinamide formyltransferase | 10-Formyltetrahydrofolate + N1-(5-Phospho-D-ribosyl)glycinamide <=> N2-Formyl-N1-(5-phospho-D-ribosyl)glycinamide + H+ + 5,6,7,8-Tetrahydrofolate | cytosol | 2.1.2.2 | purN | -
Aspartate carbamoyltransferase | L-Aspartate + Carbamoyl phosphate => N-Carbamoyl-L-aspartate + H+ + Phosphate | cytosol | 2.1.3.2 | C812_RS04670 | -
Dihydroorotase | (S)-Dihydroorotate + H2O <=> N-Carbamoyl-L-aspartate + H+ | cytosol | 3.5.2.3 | C812_RS04675 | -
CTP synthase (glutamine) | ATP + L-Glutamine + H2O + UTP => ADP + CTP + L-Glutamate + 2 H+ + Phosphate | cytosol | 6.3.4.2 | C812_RS20840 | -
Dihydoorotic acid dehydrogenase (quinone8) | (S)-Dihydroorotate + Ubiquinone-8 => Orotate + Ubiquinol-8 | cytosol | - | C812_RS10965 | -
Orotate phosphoribosyltransferase | Orotidine 5'-phosphate + Diphosphate <=> Orotate + 5-Phospho-alpha-D-ribose 1-diphosphate | cytosol | 2.4.2.10 | pyrE | -
Glutamine phosphoribosyldiphosphate amidotransferase | L-Glutamine + H2O + 5-Phospho-alpha-D-ribose 1-diphosphate => L-Glutamate + Diphosphate + 5-Phospho-beta-D-ribosylamine | cytosol | 2.4.2.14 | purF | -
Phosphoribosylglycinamide synthase | ATP + Glycine + 5-Phospho-beta-D-ribosylamine <=> ADP + N1-(5-Phospho-D-ribosyl)glycinamide + H+ + Phosphate | cytosol | 6.3.4.13 | purD | -
Dihydroorotic acid (menaquinone-8) | (S)-Dihydroorotate + Menaquinone 8 => Menaquinol 8 + Orotate | cytosol | - | C812_RS10965 or (C812_RS07655 and C812_RS07660) | -
Dihydoorotic acid dehydrogenase  irreversible | (S)-Dihydroorotate + O2 => Hydrogen peroxide + Orotate | cytosol | 1.3.99.11 | C812_RS10965 | -
IMP dehydrogenase | H2O + IMP + NAD+ => H+ + NADH + Xanthosine 5'-phosphate | cytosol | 1.1.1.205 | guaB or C812_RS05050 | -
GMP synthase | ATP + L-Glutamine + H2O + Xanthosine 5'-phosphate => AMP + L-Glutamate + GMP + 2 H+ + Diphosphate | cytosol | 6.3.5.2 | guaA | -
Guanylate kinase  GMPdATP | DATP + GMP <=> DADP + GDP | cytosol | 2.7.4.8 | gmk | -
Orotidine-5'-phosphate decarboxylase | H+ + Orotidine 5'-phosphate => CO2 + UMP | cytosol | 4.1.1.23 | pyrF | -
Phosphoribosylaminoimidazole synthase | ATP + 2-(Formamido)-N1-(5-phospho-D-ribosyl)acetamidine => ADP + 5-amino-1-(5-phospho-D-ribosyl)imidazole + 2 H+ + Phosphate | cytosol | 6.3.3.1 | purM | -
Phosphoribosylaminoimidazolesuccinocarboxamide synthase | 5-amino-1-(5-phospho-D-ribosyl)imidazole-4-carboxylate + L-Aspartate + ATP => (S)-2-[5-Amino-1-(5-phospho-D-ribosyl)imidazole-4-carboxamido]succinate + ADP + H+ + Phosphate | cytosol | 6.3.2.6 | C812_RS14740 | -